Peptidoglycan biosynthesis in Kitasatospora setae KM-6054
Subsystem of KBase model GCF_000269985.1, a genome-scale metabolic model of Kitasatospora setae KM-6054. It holds 7 reactions and 9 genes.
The model file names no subsystems; reactions are grouped by the subsystem or pathway that their identifiers have in BiGG, VMH, KEGG or MetaCyc, so a group may be only a fragment of its pathway.

- H2O + Bactoprenyl diphosphate => Phosphate + 2 H+ + Undecaprenylphosphate in the cytosol. Undecaprenyl-diphosphate phosphohydrolase (EC 3.6.1.27), encoded by KSE_RS25000 and KSE_RS07810. KEGG R05627.
- Undecaprenylphosphate + UDPMurAc(oyl-L-Ala-D-gamma-Glu-L-Lys-D-Ala-D-Ala) <=> UMP + MurAc(oyl-L-Ala-D-gamma-Glu-L-Lys-D-Ala-D-Ala)-diphospho- undecaprenol in the cytosol. UDPMurAc(oyl-L-Ala-D-gamma-Glu-L-Lys-D-Ala-D-Ala):undecaprenyl-phosphate phospho-N-acetylmuramoyl-pentapeptide-transferase (EC 2.7.8.13), encoded by KSE_RS10460 and KSE_RS06635. KEGG R05629.
- Undecaprenylphosphate + UDP-N-acetylmuramoyl-L-alanyl-D-glutamyl-6-carboxy-L-lysyl-D-alanyl- D-alanine <=> UMP + Undecaprenyl-diphospho-N-acetylmuramoyl-L-alanyl-D-glutamyl-meso-2-6-diaminopimeloyl-D-alanyl-D-alanine in the cytosol. UDP-N-acetylmuramoyl-L-alanyl-gamma-D-glutamyl-meso-2,6-diaminopimeloyl-D-alanyl-D-alanine:undecaprenyl-phosphate phospho-N-acetylmuramoyl-pentapeptide-transferase (EC 2.7.8.13), encoded by KSE_RS10460 and KSE_RS06635. KEGG R05630.
- UDP-N-acetylglucosamine + Undecaprenyl-diphospho-N-acetylmuramoyl-L-alanyl-D-glutamyl-meso-2-6-diaminopimeloyl-D-alanyl-D-alanine <=> UDP + Undecaprenyl-diphospho-N-acetylmuramoyl--N-acetylglucosamine-L-ala-D-glu-meso-2-6-diaminopimeloyl-D-ala-D-ala in the cytosol. UDP-N-acetyl-D-glucosamine:undecaprenyl-diphospho-N-acetylmuramoyl-L-alanyl-gamma-D-glutamyl-meso-2,6-diaminopimeloyl-D-alanyl-D-alanine 4-beta-N-acetylglucosaminlytransferase (EC 2.4.1.227), encoded by KSE_RS02665 and KSE_RS10445 and KSE_RS20805. KEGG R05032.
- ATP + NH3 + Undecaprenyl-diphospho-N-acetylmuramoyl--N-acetylglucosamine-L-ala-D-glu-meso-2-6-diaminopimeloyl-D-ala-D-ala => ADP + Phosphate + H+ + Undecaprenyl-diphospho-N-acetylmuramoyl-(N-acetylglucosamine)-L-alanyl-D-glutaminyl-meso-2,6-diaminopimeloyl-D-alanyl-D-alanine in the cytosol. Undecaprenyl-diphospho-N-acetylmuramoyl-(N-acetylglucosamine)- (EC 6.3.1.2), encoded by KSE_RS11515 and KSE_RS10975.
- UDP-N-acetylglucosamine + MurAc(oyl-L-Ala-D-gamma-Glu-L-Lys-D-Ala-D-Ala)-diphospho- undecaprenol <=> UDP + Undecaprenyl-diphospho-N-acetylmuramoyl-(N-acetylglucosamine)-L-alanyl-gamma-D-glutamyl-L-lysyl-D-alanyl-D-alanine in the cytosol. UDP-N-acetyl-D-glucosamine:N-acetyl-alpha-D-muramyl(oyl-L-Ala-gamma-D-Glu-L-Lys-D-Ala-D-Ala)-diphosphoundecaprenol 4-beta-N-acetylglucosaminlytransferase (EC 2.4.1.227), encoded by KSE_RS02665 and KSE_RS10445 and KSE_RS20805. KEGG R05662.
- ATP + NH3 + Undecaprenyl-diphospho-N-acetylmuramoyl-(N-acetylglucosamine)-L-alanyl-gamma-D-glutamyl-L-lysyl-D-alanyl-D-alanine => ADP + Phosphate + H+ + Undecaprenyl-diphospho-N-acetylmuramoyl-(N-acetylglucosamine)-L-alanyl-D-isoglutaminyl-L-lysyl-D-alanyl-D-alanine in the cytosol. Undecaprenyl-diphospho-N-acetylmuramoyl-(N-acetylglucosamine)-L-alanyl-gamma-D-glutamyl-L-lysyl-D-alanyl-D-alanine:ammonia ligase (ADP-forming) (EC 6.3.5.-), encoded by KSE_RS11515 and KSE_RS10975. KEGG R05030.